Propanoate metabolism in Eggerthella lenta
Subsystem of 84112.0 (lanl/friendlyNets), a genome-scale metabolic model of Eggerthella lenta. It holds 5 reactions and 10 genes.
The model file names no subsystems; reactions are grouped by the subsystem or pathway that their identifiers have in BiGG, VMH, KEGG or MetaCyc, so a group may be only a fragment of its pathway.

1. Propionyladenylate:CoA propionyltransferase (rxn00675_c0), EC 6.2.1.1, 6.2.1.17
   Propionyladenylate + CoA -> AMP + H+ + Propionyl-CoA  (cytosol)
   Genes: BDF41259.1 or BDF41252.1 or BDF40706.1

2. propanoyl-CoA:phosphate propanoyltransferase (rxn00670_c0), EC 2.3.1.-, 2.3.1.222, 2.3.1.8
   Propionyl-CoA + Phosphate <-> Propionyl phosphate + CoA  (cytosol)
   Genes: BDF41232.1

3. aldose reductase (methylglyoxal) (rxn01832_c0), EC 1.1.1.-
   2-Oxopropanal + NADPH + H+ <-> Acetol + NADP  (cytosol)
   Genes: BDF41732.1 or BDF42612.1

4. Propane-1,3-diol:NAD+ 1-oxidoreductase (rxn01710_c0), EC 1.1.1.1, 1.1.1.202
   Propanal + NADH + H+ <-> Optal + NAD  (cytosol)
   Genes: BDF42229.1

5. 2-oxobutanoate:ferredoxin 2-oxidoreductase (CoA-propanoylating) (rxn14178_c0), EC 1.2.7.1, 1.2.7.2
   CoA + 2-Oxobutyrate + 2 Oxidizedferredoxin -> CO2 + H+ + Propionyl-CoA + 2 Reducedferredoxin  (cytosol)
   Genes: BDF40402.1 or BDF40404.1 or BDF40402.1 or BDF40403.1

Genes: BDF41232.1, BDF41259.1, BDF41252.1, BDF40706.1, BDF41732.1, BDF42612.1, BDF42229.1, BDF40402.1, BDF40404.1, BDF40403.1